Cardiolipin Biosynthesis CL(13:0/i-15:0/23:0/23:0) (SMP0625145)

Organism: Rattus norvegicus
Category: Metabolite Pathway / Metabolic
Propagated by homology from SMP0197853

Description:
Cardiolipin (CL) is an important component of the inner mitochondrial membrane where it constitutes about 20% of the total lipid composition. It is essential for the optimal function of numerous enzymes that are involved in mitochondrial energy metabolism (Wikipedia). Cardiolipin biosynthesis occurs mainly in the mitochondria, but there also exists an alternative synthesis route for CDP-diacylglycerol that takes place in the endoplasmic reticulum. This second route may supplement this pathway. All membrane-localized enzymes are coloured dark green in the image. First, dihydroxyacetone phosphate (or glycerone phosphate) from glycolysis is used by the cytosolic enzyme glycerol-3-phosphate dehydrogenase [NAD(+)] to synthesize sn-glycerol 3-phosphate. Second, the mitochondrial outer membrane enzyme glycerol-3-phosphate acyltransferase esterifies an acyl-group to the sn-1 position of sn-glycerol 3-phosphate to form 1-acyl-sn-glycerol 3-phosphate (lysophosphatidic acid or LPA). Third, the enzyme 1-acyl-sn-glycerol-3-phosphate acyltransferase converts LPA into phosphatidic acid (PA or 1,2-diacyl-sn-glycerol 3-phosphate) by esterifying an acyl-group to the sn-2 position of the glycerol backbone. PA is then transferred to the inner mitochondrial membrane to continue cardiolipin synthesis. Fourth, magnesium-dependent phosphatidate cytidylyltransferase catalyzes the conversion of PA into CDP-diacylglycerol. Fifth, CDP-diacylglycerol--glycerol-3-phosphate 3-phosphatidyltransferase synthesizes phosphatidylglycerophosphate (PGP). Sixth, phosphatidylglycerophosphatase and protein-tyrosine phosphatase dephosphorylates PGP to form phosphatidylglycerol (PG). Last, cardiolipin synthase catalyzes the synthesis of cardiolipin by transferring a phosphatidyl group from a second CDP-diacylglycerol to PG. It requires a divalent metal cation cofactor.

References:
PMID 15057822, PMID 22673903, PMID 15489334, PMID 15632090